One subsystem of SRR9275246.asm1 (Gibbons-Lab/2021_microbiome_course_data), a genome-scale metabolic model of an organism or community that the file does not name: 11 reactions and 13 genes.
The model file names no subsystems; reactions are grouped by the subsystem or pathway that their identifiers have in BiGG, VMH, KEGG or MetaCyc, so a group may be only a fragment of its pathway.

reaction | equation | compartment | EC | gene rule | PMID
(S)-alpha-hydroxyglutarate dehydrogenase | (S)-2-Hydroxyglutarate + NAD+ ⇌ 2-Oxoglutarate + H+ + NADH | cytosol | 1.1.1.272, 1.1.1.399 | k141_30_161 | -
Glycine C-acetyltransferase | Acetyl-CoA + Glycine ⇌ L-2-Amino-3-oxobutanoate + CoA | cytosol | 2.3.1.29, 2.3.1.37 | - | -
Glycerate kinase | ATP + (R)-Glycerate → D-Glycerate 2-phosphate + ADP + H+ | cytosol | 2.7.1.165, 2.7.1.31 | k141_24_23 | -
Homoserine dehydrogenase  NADH   irreversible | L-Aspartate 4-semialdehyde + H+ + NADH → L-Homoserine + NAD+ | cytosol | 1.1.1.3 | k141_13_8 | -
Phosphoglycerate dehydrogenase | 3-Phospho-D-glycerate + NAD+ → 3-Phosphohydroxypyruvate + H+ + NADH | cytosol | 1.1.1.95 | k141_24_1 or k141_24_13 or k141_30_161 | -
Phosphoserine transaminase | 3-Phosphohydroxypyruvate + L-Glutamate → 2-Oxoglutarate + O-Phospho-L-serine | cytosol | 2.6.1.52 | k141_24_124 | -
Phosphoserine phosphatase (L-serine) | H2O + O-Phospho-L-serine → Phosphate + L-Serine | cytosol | 3.1.3.3 | k141_30_245 or k141_30_25 or (k141_20_115 and k141_30_245) | -
L-serine deaminase | L-Serine → Ammonium + Pyruvate | cytosol | 4.3.1.15, 4.3.1.17, 4.3.1.19 | k141_27_1 or k141_30_331 | -
Phospho-L-serine phosphatase (periplasmic) | H2O + O-Phospho-L-serine → Phosphate + L-Serine | periplasm | 3.1.3.3 | k141_25_90 | -
D-serine deaminase | D-Serine → Ammonium + Pyruvate | cytosol | 4.3.1.18 | k141_30_331 | -
L-threonine dehydrogenase | NAD+ + L-Threonine → L-2-Amino-3-oxobutanoate + H+ + NADH | cytosol | 1.1.1.103 | k141_24_95 | -

Genes: k141_30_161, k141_24_23, k141_13_8, k141_24_1, k141_24_13, k141_24_124, k141_30_245, k141_30_25, k141_20_115, k141_25_90, k141_30_331, k141_27_1, k141_24_95

Subsystem: Glycine and Serine Metabolism